One subsystem of Generated by homology with MetaCyc database (JunGeng/Microbiota-D3), a genome-scale metabolic model of Alistipes sp. HGB5: 3 reactions and 2 genes.

1. dTDP kinase, EC 2.7.4.6
   ATP + dTDP => ADP + dTTP  (system)
   Genes: WP_009596676.1

2. dCDP kinase, EC 2.7.4.6
   ATP + dCDP => ADP + dCTP  (system)
   Genes: WP_009596676.1

3. dTMP synthase;thymidylate synthase;5,10-methylenetetrahydrofolate:dUMP C-methyltransferase, EC 2.1.1.45
   dUMP + (-)CH2H4folate => DIHYDROFOLATE-GLU-N + dTMP  (system)
   Genes: WP_009596467.1

Genes: WP_009596676.1, WP_009596467.1

Subsystem: pyrimidine deoxyribonucleotides biosynthesis from CTP